Pathway: Styrene degradation - Helicobacter pylori Lithuania75
KEGG pathway hph00643
Organism: Helicobacter pylori Lithuania75 (Prokaryotes > Bacteria > Campylobacterota > Helicobacter)
Projected from a reference pathway through KEGG orthologs, so not all of it need apply to this organism.
Class: Metabolism > Xenobiotics biodegradation and metabolism

[Reactions]
- Acrylamide => Acrylic acid. Acrylic acid + Ammonia <=> Acrylamide + H2O (R05551, EC 3.5.1.4). Catalysed by amidase: amiE (HPLT_01515).
- 2-Phenylacetamide => Phenylacetic acid. 2-Phenylacetamide + H2O <=> Phenylacetic acid + Ammonia (R02540, EC 3.5.1.4). Catalysed by amidase: amiE.
